Cardiolipin Biosynthesis CL(18:2(9Z,12Z)/22:5(4Z,7Z,10Z,13Z,16Z)/22:5(7Z,10Z,13Z,16Z,19Z)/22:5(7Z,10Z,13Z,16Z,19Z)) (SMP0079701, PW080717)

Organism: Bos taurus
Category: Metabolic

Description:
Cardiolipin (CL) is an important component of the inner mitochondrial membrane where it constitutes about 20% of the total lipid composition. It is essential for the optimal function of numerous enzymes that are involved in mitochondrial energy metabolism. (Wikipedia) Cardiolipin biosynthesis occurs mainly in the mitochondria, but there also exists an alternative synthesis route for CDP-diacylglycerol that takes place in the endoplasmic reticulum. This second route may supplement this pathway. All membrane-localized enzymes are coloured dark green in the image. First, dihydroxyacetone phosphate (or glycerone phosphate) from glycolysis is used by the cytosolic enzyme glycerol-3-phosphate dehydrogenase [NAD(+)] to synthesize sn-glycerol 3-phosphate. Second, the mitochondrial outer membrane enzyme glycerol-3-phosphate acyltransferase esterifies an acyl-group to the sn-1 position of sn-glycerol 3-phosphate to form 1-acyl-sn-glycerol 3-phosphate (lysophosphatidic acid or LPA). Third, the enzyme 1-acyl-sn-glycerol-3-phosphate acyltransferase converts LPA into phosphatidic acid (PA or 1,2-diacyl-sn-glycerol 3-phosphate) by esterifying an acyl-group to the sn-2 position of the glycerol backbone. PA is then transferred to the inner mitochondrial membrane to continue cardiolipin synthesis. Fourth, magnesium-dependent phosphatidate cytidylyltransferase catalyzes the conversion of PA into CDP-diacylglycerol. Fifth, CDP-diacylglycerol--glycerol-3-phosphate 3-phosphatidyltransferase synthesizes phosphatidylglycerophosphate (PGP). Sixth, phosphatidylglycerophosphatase and protein-tyrosine phosphatase dephosphorylates PGP to form phosphatidylglycerol (PG). Last, cardiolipin synthase catalyzes the synthesis of cardiolipin by transferring a phosphatidyl group from a second CDP-diacylglycerol to PG. It requires a divalent metal cation cofactor.

Proteins:
Glycerol-3-phosphate dehydrogenase [NAD(+)], cytoplasmic (GPD1, Q5EA88); Phosphatidate cytidylyltransferase 2 (CDS2, A0JNC1); Dihydroxyacetone phosphate acyltransferase (GNPAT, A4IF87); CDP-diacylglycerol--glycerol-3-phosphate 3-phosphatidyltransferase, mitochondrial (PGS1, Q2KJ28); CRLS1 protein (CRLS1, A5PJS7); Protein tyrosine phosphatase, mitochondrial 1 (PTPMT1, Q2NKZ7); 1-acyl-sn-glycerol-3-phosphate acyltransferase delta (AGPAT4, Q5E9R2)

Metabolites:
CDP-DG(18:2(9Z,12Z)/22:5(4Z,7Z,10Z,13Z,16Z)); CDP-DG(22:5(7Z,10Z,13Z,16Z,19Z)/22:5(7Z,10Z,13Z,16Z,19Z)); CL(18:2(9Z,12Z)/22:5(4Z,7Z,10Z,13Z,16Z)/22:5(7Z,10Z,13Z,16Z,19Z)/22:5(7Z,10Z,13Z,16Z,19Z)); Coenzyme A; Cytidine monophosphate; Cytidine triphosphate; Dihydroxyacetone phosphate; Glycerol 3-phosphate; Hydrogen Ion; LPA(18:2(9Z,12Z)/0:0); Linoleoyl-CoA; NAD; NADH; Osbondoyl-CoA; PA(18:2(9Z,12Z)/22:5(4Z,7Z,10Z,13Z,16Z)); PG(18:2(9Z,12Z)/22:5(4Z,7Z,10Z,13Z,16Z)); PGP(18:2(9Z,12Z)/22:5(4Z,7Z,10Z,13Z,16Z)); Phosphate; Pyrophosphate; Water

Steps:
1. NADH + Dihydroxyacetone phosphate + Hydrogen Ion => NAD + Glycerol 3-phosphate; enzyme: Glycerol-3-phosphate dehydrogenase [NAD(+)], cytoplasmic (GPD1)
2. Linoleoyl-CoA + Glycerol 3-phosphate => Coenzyme A + LPA(18:2(9Z,12Z)/0:0); enzyme: Dihydroxyacetone phosphate acyltransferase (GNPAT)
3. Osbondoyl-CoA + LPA(18:2(9Z,12Z)/0:0) => Coenzyme A + PA(18:2(9Z,12Z)/22:5(4Z,7Z,10Z,13Z,16Z)); enzyme: 1-acyl-sn-glycerol-3-phosphate acyltransferase delta (AGPAT4)
4. Transport: PA(18:2(9Z,12Z)/22:5(4Z,7Z,10Z,13Z,16Z)) [Mitochondrial Outer Membrane] => PA(18:2(9Z,12Z)/22:5(4Z,7Z,10Z,13Z,16Z)) [Mitochondrial Inner Membrane]
5. PA(18:2(9Z,12Z)/22:5(4Z,7Z,10Z,13Z,16Z)) + Cytidine triphosphate => CDP-DG(18:2(9Z,12Z)/22:5(4Z,7Z,10Z,13Z,16Z)) + Pyrophosphate; enzyme: Phosphatidate cytidylyltransferase 2 (CDS2); EC 2.7.7.41
6. CDP-DG(18:2(9Z,12Z)/22:5(4Z,7Z,10Z,13Z,16Z)) + Glycerol 3-phosphate => Cytidine monophosphate + PGP(18:2(9Z,12Z)/22:5(4Z,7Z,10Z,13Z,16Z)); enzyme: CDP-diacylglycerol--glycerol-3-phosphate 3-phosphatidyltransferase, mitochondrial (PGS1); EC 2.7.8.5
7. Water + PGP(18:2(9Z,12Z)/22:5(4Z,7Z,10Z,13Z,16Z)) => PG(18:2(9Z,12Z)/22:5(4Z,7Z,10Z,13Z,16Z)) + Phosphate; enzyme: Protein tyrosine phosphatase, mitochondrial 1 (PTPMT1)
8. PG(18:2(9Z,12Z)/22:5(4Z,7Z,10Z,13Z,16Z)) + CDP-DG(22:5(7Z,10Z,13Z,16Z,19Z)/22:5(7Z,10Z,13Z,16Z,19Z)) => Cytidine monophosphate + CL(18:2(9Z,12Z)/22:5(4Z,7Z,10Z,13Z,16Z)/22:5(7Z,10Z,13Z,16Z,19Z)/22:5(7Z,10Z,13Z,16Z,19Z)); enzyme: CRLS1 protein (CRLS1)

Linked pathways:
Glycolysis via Dihydroxyacetone phosphate